Histidine metabolism in Cereibacter sphaeroides
Subsystem of all_models_refined (auz107/DS_Lab), a genome-scale metabolic model of Cereibacter sphaeroides. It holds 15 reactions.

1. ATP phosphoribosyltransferase
   Diphosphate + 1-(5-Phospho-D-ribosyl)-ATP ⇌ ATP + 5-Phospho-alpha-D-ribose1-diphosphate

2. phosphoribosyl-ATP pyrophosphatase
   H2O + 1-(5-Phospho-D-ribosyl)-ATP → Diphosphate + H + Phosphoribosyl-AMP

3. phosphoribosyl-AMP cyclohydrolase
   H2O + Phosphoribosyl-AMP ⇌ 5-(5-Phospho-D-ribosylaminoformimino)-1-(5-phosphoribosyl)-

4. 1-(5-phosphoribosyl)-5-[(5-phosphoribosylamino)methylideneamino] imidazole-4-carboxamide isomerase
   5-(5-Phospho-D-ribosylaminoformimino)-1-(5-phosphoribosyl)- ⇌ N-(5'-Phospho-D-1'-ribulosylformimino)-5-amino-1-(5''-phospho-D-

5. imidazole glycerol phosphate synthase subunit HisH
   L-Glutamine + N-(5'-Phospho-D-1'-ribulosylformimino)-5-amino-1-(5''-phospho-D- → L-Glutamate + H + D-erythro-1-(Imidazol-4-yl)glycerol3-phosphate + 1-(5'-Phosphoribosyl)-5-amino-4-imidazolecarboxamide

6. histidinol-phosphate aminotransferase
   2-Oxoglutarate + L-Histidinolphosphate ⇌ L-Glutamate + 3-(Imidazol-4-yl)-2-oxopropylphosphate

7. imidazoleglycerol-phosphate dehydratase
   D-erythro-1-(Imidazol-4-yl)glycerol3-phosphate → H2O + 3-(Imidazol-4-yl)-2-oxopropylphosphate

8. urocanase
   4-Imidazolone-5-propanoate ⇌ H2O + Urocanate

9. imidazolonepropionase
   H2O + 4-Imidazolone-5-propanoate → N-Formimino-L-glutamate

10. N-formimino-L-glutamate deiminase
   H2O + N-Formimino-L-glutamate ⇌ NH3 + N-Formyl-L-glutamate

11. nitrilotriacetate monooxygenase component B
   H2O + Oxygen + 4-Imidazolone-5-propanoate → H2O2 + Hydantoin-5-propionate

12. RXN1089
   H2O + Hydantoin-5-propionate → N-Carbamyl-L-glutamate

13. RXN1272
   H2O + L-Histidinolphosphate → Orthophosphate + L-Histidinol

14. histidinol dehydrogenase
   H2O + 2 NAD + L-Histidinol ⇌ 2 NADH + 3 H + L-Histidine

15. histidine ammonia-lyase
   L-Histidine → NH3 + Urocanate